Caccovivens_sp944383685_corn_gapFilled_adapted (ParkinsonLab/Chicken_microbiome): 3-chlorotoluene degradation II
Organism: an organism or community that the file does not name
6 reactions and 2 genes.

1. 4-hydroxybenzaldehyde:NAD+ oxidoreductase, EC 1.2.1.28
   H2O + NAD + p-Hydroxybenzaldehyde <-> 2 H+ + NADH + 4-Hydroxybenzoate  (cytosol)

2. Benzaldehyde:NAD+ oxidoreductase, EC 1.2.1.28
   H2O + NAD + Benzaldehyde <-> 2 H+ + NADH + Benzoate  (cytosol)
   Genes: k141_49_1966_542

3. p-Methylbenzaldehyde:NADP+ oxidoreductase, EC 1.2.1.7
   H2O + NADP + p-Tolualdehyde <-> 2 H+ + NADPH + Toluate  (cytosol)
   Genes: k141_106_7043_8317 or k141_49_1966_542

4. rxn03934, EC 1.2.1.7
   H2O + NADP + o-Tolualdehyde <-> 2 H+ + NADPH + o-Toluate  (cytosol)
   Genes: k141_106_7043_8317 or k141_49_1966_542

5. rxn03935, EC 1.2.1.7
   H2O + NADP + m-Tolualdehyde <-> 2 H+ + NADPH + m-toluate  (cytosol)
   Genes: k141_106_7043_8317 or k141_49_1966_542

6. 3-hydroxybenzaldehyde:NAD+ oxidoreductase, EC 1.2.1.28
   H2O + NAD + 3-Hydroxybenzaldehyde <-> 2 H+ + NADH + 3-Hydroxybenzoate  (cytosol)

Genes: k141_49_1966_542, k141_106_7043_8317